One subsystem of 338188.169 (emmamglass/ProbioticsAndWomensHealth), a genome-scale metabolic model of Bacteroides finegoldii: 63 reactions and 52 genes.
The model file names no subsystems; reactions are grouped by the subsystem or pathway that their identifiers have in BiGG, VMH, KEGG or MetaCyc, so a group may be only a fragment of its pathway.
The model names genes by KEGG entries, such as dun:FDZ78_08885. These are probably homologs, not this organism's own genes.

1. 5'-Nucleotidase (Dcmp), EC 3.1.3.-, 3.1.3.5
   dCMP + H2O → Deoxycytidine + Phosphate  (cytosol)
   Genes: dun:FDZ78_08885 or bxy:BXY_10430 or bvu:BVU_2605 or bxy:BXY_17330 or bcae:A4V03_01920

2. Deoxycytidine aminohydrolase, EC 3.5.4.14, 3.5.4.5
   H2O + H+ + Deoxycytidine ⇌ NH3 + Deoxyuridine  (cytosol)
   Genes: bxy:BXY_45570

3. deoxyuridine:orthophosphate 2-deoxy-D-ribosyltransferase, EC 2.4.2.1, 2.4.2.23, 2.4.2.3
   Phosphate + Deoxyuridine ⇌ Uracil + deoxyribose-1-phosphate  (cytosol)
   Genes: bcac:CGC64_17335 or boa:Bovatus_04744

4. Uridine:Phosphate Alpha-D-Ribosyltransferase, EC 2.4.2.2, 2.4.2.3
   Phosphate + Uridine ⇌ Uracil + Ribose 1-phosphate  (cytosol)
   Genes: boa:Bovatus_04744

5. UMP diphosphorylase, EC 2.4.2.9
   Uracil + PRPP → PPi + H+ + UMP  (cytosol)
   Genes: bcac:CGC64_02315

6. ITP:uridine 5'-phosphotransferase, EC 2.7.1.48
   ITP + Uridine ⇌ IDP + UMP + H+  (cytosol)
   Genes: bcac:CGC64_01260 or btho:Btheta7330_03179

7. ITP:cytidine 5'-phosphotransferase, EC 2.7.1.48
   ITP + Cytidine ⇌ CMP + H+ + IDP  (cytosol)
   Genes: bcac:CGC64_01260 or btho:Btheta7330_03179

8. dUTP:uridine 5'-phosphotransferase, EC 2.7.1.48
   dUTP + Uridine ⇌ dUDP + H+ + UMP  (cytosol)
   Genes: bcac:CGC64_01260 or btho:Btheta7330_03179

9. dGTP:uridine 5'-phosphotransferase, EC 2.7.1.48
   dGTP + Uridine ⇌ dGDP + H+ + UMP  (cytosol)
   Genes: bcac:CGC64_01260 or btho:Btheta7330_03179

10. GTP:uridine 5'-phosphotransferase, EC 2.7.1.48
   GTP + Uridine ⇌ GDP + H+ + UMP  (cytosol)
   Genes: bcac:CGC64_01260 or btho:Btheta7330_03179

11. UTP:uridine 5'-phosphotransferase, EC 2.7.1.48
   UTP + Uridine ⇌ UDP + H+ + UMP  (cytosol)
   Genes: bcac:CGC64_01260 or btho:Btheta7330_03179

12. dCTP:uridine 5'-phosphotransferase, EC 2.7.1.48
   Uridine + dCTP ⇌ H+ + UMP + dCDP  (cytosol)
   Genes: bcac:CGC64_01260 or btho:Btheta7330_03179

13. dTTP:uridine 5'-phosphotransferase, EC 2.7.1.48
   Uridine + TTP ⇌ H+ + UMP + dTDP  (cytosol)
   Genes: bcac:CGC64_01260 or btho:Btheta7330_03179

14. ATP:uridine 5'-phosphotransferase, EC 2.7.1.48
   ATP + Uridine ⇌ ADP + H+ + UMP  (cytosol)
   Genes: bcac:CGC64_01260 or btho:Btheta7330_03179

15. dATP:uridine 5'-phosphotransferase, EC 2.7.1.48
   dATP + Uridine ⇌ H+ + UMP + dADP  (cytosol)
   Genes: bcac:CGC64_01260 or btho:Btheta7330_03179

16. Rxnqt-4150, EC 3.1.3.5
   H2O + UMP → Phosphate + Uridine  (cytosol)
   Genes: dun:FDZ78_08885 or bxy:BXY_10430 or bvu:BVU_2605 or bxy:BXY_17330 or bcae:A4V03_01920

17. Cytidine Deaminase, EC 3.5.4.5
   H2O + H+ + Cytidine ⇌ NH3 + Uridine  (cytosol)
   Genes: bxy:BXY_45570

18. Ump Kinase, EC 2.7.4.14, 2.7.4.22, 2.7.4.4
   ATP + H+ + UMP ⇌ ADP + UDP  (cytosol)
   Genes: csh:Closa_2028 or boa:Bovatus_02098 or boa:Bovatus_02306

19. dATP:cytidine 5'-phosphotransferase, EC 2.7.1.48
   dATP + Cytidine ⇌ dADP + CMP + H+  (cytosol)
   Genes: bcac:CGC64_01260 or btho:Btheta7330_03179

20. dTTP:cytidine 5'-phosphotransferase, EC 2.7.1.48
   TTP + Cytidine ⇌ dTDP + CMP + H+  (cytosol)
   Genes: bcac:CGC64_01260 or btho:Btheta7330_03179

21. Dtdp Phosphotransferase, EC 2.7.4.6
   ATP + dTDP ⇌ ADP + TTP  (cytosol)
   Genes: bcac:CGC64_06330

22. ATP:dTMP phosphotransferase, EC 2.7.4.12, 2.7.4.13, 2.7.4.9
   ATP + H+ + dTMP ⇌ ADP + dTDP  (cytosol)

23. dCTP:cytidine 5'-phosphotransferase, EC 2.7.1.48
   dCTP + Cytidine ⇌ CMP + dCDP + H+  (cytosol)
   Genes: bcac:CGC64_01260 or btho:Btheta7330_03179

24. 2'-Deoxycytidine diphosphate:oxidized-thioredoxin 2'-oxidoreductase, EC 1.17.4.1
   CDP + trdrd ⇌ H2O + dCDP + trdox  (cytosol)
   Genes: pbq:C3V37_05905 or boa:Bovatus_02216

25. Cytidylate Kinase, EC 2.7.4.14, 2.7.4.25
   ATP + H+ + dCMP ⇌ ADP + dCDP  (cytosol)
   Genes: csh:Closa_2028 or boa:Bovatus_02098

26. Dcdp Phosphotransferase, EC 2.7.4.6
   ATP + dCDP ⇌ ADP + dCTP  (cytosol)
   Genes: bcac:CGC64_06330

27. Thioredoxin Reductase (Nadph), EC 1.6.4.5, 1.8.1.9
   NADPH + H+ + trdox ⇌ NADP + trdrd  (cytosol)
   Genes: mthn:4412656_02447 or tfa:BW733_11380 or mgro:FZ046_18450 or bcac:CGC64_07940 or tnr:Thena_0898 or riv:Riv7116_3851

28. 2'-Deoxyuridine 5'-diphosphate:oxidized-thioredoxin, EC 1.17.4.1
   UDP + trdrd ⇌ H2O + dUDP + trdox  (cytosol)
   Genes: pbq:C3V37_05905 or boa:Bovatus_02216

29. dUTP:cytidine 5'-phosphotransferase, EC 2.7.1.48
   dUTP + Cytidine ⇌ CMP + H+ + dUDP  (cytosol)
   Genes: bcac:CGC64_01260 or btho:Btheta7330_03179

30. Dudp Phosphotransferase, EC 2.7.4.6
   ATP + dUDP ⇌ ADP + dUTP  (cytosol)
   Genes: bcac:CGC64_06330

31. Dutp Pyrophosphatase, EC 3.6.1.19, 3.6.1.23
   H2O + dUTP → PPi + 2 H+ + dUMP  (cytosol)
   Genes: bcac:CGC64_03325 or bcac:CGC64_04915 or bth:BT_4350

32. 5'-Nucleotidase (Dump), EC 3.1.3.5
   dUMP + H2O → Deoxyuridine + Phosphate  (cytosol)
   Genes: dun:FDZ78_08885 or bxy:BXY_10430 or bvu:BVU_2605 or bxy:BXY_17330 or bcae:A4V03_01920

33. ATP:deoxyuridine 5'-phosphotransferase, EC 2.7.1.21
   ATP + Deoxyuridine ⇌ ADP + H+ + dUMP  (cytosol)
   Genes: bxy:BXY_10390

34. 5,10-Methylenetetrahydrofolate:dUMP C-methyltransferase, EC 2.1.1.45
   5-10-Methylenetetrahydrofolate + dUMP → dTMP + Dihydrofolate  (cytosol)
   Genes: alq:C7Y71_000205 or bxy:BXY_12570 or alq:C7Y71_008525

35. 5'-nucleotidase (dTMP), EC 3.1.3.35, 3.1.3.5
   dTMP + H2O → Thymidine + Phosphate  (cytosol)
   Genes: dun:FDZ78_08885 or bxy:BXY_10430 or bvu:BVU_2605 or bxy:BXY_17330 or bcae:A4V03_01920

36. ATP:thymidine 5'-phosphotransferase, EC 2.7.1.21
   Thymidine + ATP ⇌ dTMP + ADP + H+  (cytosol)
   Genes: bxy:BXY_10390

37. Dcmp Aminohydrolase, EC 3.5.4.12
   H2O + H+ + dCMP ⇌ NH3 + dUMP  (cytosol)
   Genes: bcac:CGC64_07640

38. dGTP:cytidine 5'-phosphotransferase, EC 2.7.1.48
   dGTP + Cytidine ⇌ CMP + H+ + dGDP  (cytosol)
   Genes: bcac:CGC64_01260 or btho:Btheta7330_03179

39. Cytidine-5'-Monophosphate Phosphohydrolase, EC 3.1.3.5, 3.1.3.91
   H2O + CMP → Phosphate + Cytidine  (cytosol)
   Genes: dun:FDZ78_08885 or bxy:BXY_10430 or bvu:BVU_2605 or bxy:BXY_17330 or bcae:A4V03_01920

40. UTP:cytidine 5'-phosphotransferase, EC 2.7.1.48
   UTP + Cytidine ⇌ UDP + CMP + H+  (cytosol)
   Genes: bcac:CGC64_01260 or btho:Btheta7330_03179

41. ATP:cytidine 5'-phosphotransferase, EC 2.7.1.-, 2.7.1.213, 2.7.1.48
   ATP + Cytidine ⇌ ADP + CMP + H+  (cytosol)
   Genes: bcac:CGC64_01260 or btho:Btheta7330_03179

42. GTP:cytidine 5'-phosphotransferase, EC 2.7.1.-, 2.7.1.48
   GTP + Cytidine ⇌ GDP + CMP + H+  (cytosol)
   Genes: bcac:CGC64_01260 or btho:Btheta7330_03179

43. ODCase, EC 4.1.1.23
   Orotidylic acid + H+ → CO2 + UMP  (cytosol)
   Genes: bxy:BXY_33100

44. 3-Hydroxypropionate:Nadp+ Oxidoreductase, EC 1.1.1.-, 1.1.1.298
   Hydracrylic acid + NADP ⇌ 3-Oxopropanoate + NADPH + H+  (cytosol)
   Genes: boa:Bovatus_00257 or aok:A3BBH6_09350

45. CARBPSYN-RXN, EC 6.3.5.5
   H2O + 2 ATP + L-Glutamine + H2CO3 → Carbamoylphosphate + 2 ADP + Phosphate + L-Glutamate + 2 H+  (cytosol)
   Genes: bcac:CGC64_06070 or haxi:HAALTHF_04080n or bxy:BXY_01210 or bxy:BXY_01200 or ctc:CTC_01706

46. ASPCARBTRANS-RXN, EC 2.1.3.2
   L-Aspartate + Carbamoylphosphate → N-Carbamoyl-L-aspartate + Phosphate + H+  (cytosol)
   Genes: boa:Bovatus_00905 or boa:Bovatus_00904

47. Dihydroorotase, EC 3.5.2.3
   H+ + N-Carbamoyl-L-aspartate ⇌ H2O + S-Dihydroorotate  (cytosol)
   Genes: boa:Bovatus_00130

48. (S)-Dihydroorotate:Nad+ Oxidoreductase, EC 1.3.1.14, 1.3.3.2
   S-Dihydroorotate + NAD ⇌ Orotate + NADH + H+  (cytosol)
   Genes: tsu:Tresu_2513 or boa:Bovatus_00754

49. OPRT, EC 2.4.2.10
   PPi + H+ + Orotidylic acid ⇌ PRPP + Orotate  (cytosol)
   Genes: bxy:BXY_47920

50. Dihydroorotate Dehydrogenase (Ambiguous), EC 1.3.3.1, 1.3.98.1
   O2 + S-Dihydroorotate → H2O2 + Orotate  (cytosol)
   Genes: boa:Bovatus_01352 or ldb:Ldb1530

51. 2',3'-Cyclic UMP 3'-nucleotidohydrolase, EC 3.1.4.16
   2',3'-Cyclic UMP + H2O ⇌ 3'-UMP + H+  (cytosol)
   Genes: bcac:CGC64_11245

52. 3'-nucleotidase (3'-UMP), EC 3.1.3.6
   H2O + 3'-UMP → Phosphate + Uridine  (cytosol)
   Genes: bcac:CGC64_11245

53. 2',3'-Cyclic CMP 3'-nucleotidohydrolase, EC 3.1.4.16
   2',3'-Cyclic CMP + H2O ⇌ 3'-CMP + H+  (cytosol)
   Genes: bcac:CGC64_11245

54. 3'-nucleotidase (3'-cMP), EC 3.1.3.6
   H2O + 3'-CMP → Phosphate + Cytidine  (cytosol)
   Genes: bcac:CGC64_11245

55. Cytidylate Kinase, EC 2.7.4.14, 2.7.4.25
   ATP + CMP + H+ ⇌ ADP + CDP  (cytosol)
   Genes: csh:Closa_2028 or boa:Bovatus_02098

56. ATP:CDP phosphotransferase, EC 2.7.4.6
   ATP + CDP ⇌ ADP + CTP  (cytosol)
   Genes: bcac:CGC64_06330

57. Cytidine-5'-Monophosphate Phosphoribohydrolase, EC 3.2.2.10
   H2O + CMP ⇌ Cytosine + alpha-D-Ribose 5-phosphate  (cytosol)
   Genes: tht:E2K93_01925

58. Cytosine aminohydrolase, EC 3.5.4.1
   H2O + H+ + Cytosine → NH3 + Uracil  (cytosol)
   Genes: loki:Lokiarch_40350

59. 5-Methylcytosine aminohydrolase, EC 3.5.4.1
   5-Methylcytosine + H2O + H+ ⇌ Thymine + NH3  (cytosol)
   Genes: loki:Lokiarch_40350

60. ATP:UDP phosphotransferase, EC 2.7.4.6
   ATP + UDP ⇌ ADP + UTP  (cytosol)
   Genes: bcac:CGC64_06330

61. CTP synthase, EC 6.3.4.2
   H2O + ATP + L-Glutamine + UTP → ADP + Phosphate + L-Glutamate + CTP + 2 H+  (cytosol)
   Genes: boa:Bovatus_01137 or hhm:BN341_18130

62. Utp:Ammonia Ligase (Adp-Forming), EC 6.3.4.2
   ATP + NH3 + UTP → ADP + Phosphate + CTP + 2 H+  (cytosol)
   Genes: boa:Bovatus_01137 or hhm:BN341_18130

63. Atp:2'-Deoxy-5-Hydroxymethylcytidine-5'-Diphosphate Phosphotransferase, EC 2.7.4.6
   2'-Deoxy-5-hydroxymethylcytidine-5'-diphosphate + ATP ⇌ 2'-Deoxy-5-hydroxymethylcytidine-5'-triphosphate + ADP  (cytosol)
   Genes: bcac:CGC64_06330

Subsystem: Pyrimidine metabolism